A KEGG organism pathway
Organism: Methanococcus maripaludis C6 (Prokaryotes > Archaea > Methanobacteriota > Methanococcus)
Projected from a reference pathway through KEGG orthologs, so not all of it need apply to this organism.

Reactions:
Nitrogen => Ammonia. 16 ATP + Nitrogen + 8 Reduced ferredoxin + 8 H+ + 16 H2O <=> 16 Orthophosphate + 16 ADP + 8 Oxidized ferredoxin + 2 Ammonia + Hydrogen (R05185, EC 1.18.6.1). Catalysed by nitrogenase molybdenum-iron protein alpha chain: MmarC6_1800; nitrogenase iron protein NifH: MmarC6_0803, MmarC6_1803; nitrogenase molybdenum-iron protein beta chain: MmarC6_1799.

This pathway is Nitrogen cycle - Methanococcus maripaludis C6.
KEGG pathway mmx01310
Class: Pathway map

Modules complete in this genome:
Nitrogen fixation, nitrogen => ammonia (M00175)
